One subsystem of Gut microbiome atlas model msp_0540, a genome-scale metabolic model of [Clostridium] sp. CAG:448 (metagenomic species pangenome msp_0540): 13 reactions.
The model file names no subsystems; reactions are grouped by the subsystem or pathway that their identifiers have in BiGG, VMH, KEGG or MetaCyc, so a group may be only a fragment of its pathway.

reaction | equation | compartment | EC | gene rule | PMID
beta-D-Glucoside glucohydrolase | H2O + CELB -> 2 beta-D-Glucose | cytosol | 3.2.1.21 | - | -
1,4-beta-D-Glucan glucohydrolase | H2O + CELB -> 2 D-Glucose | cytosol | 3.2.1.74, 3.2.1.21 | - | -
Amylomaltase (maltotriose) | Maltose + Amylotriose <-> D-Glucose + Maltotetraose | cytosol | 2.4.1.25 | - | -
Amylomaltase (maltotetraose) | Maltose + Maltotetraose <-> D-Glucose + Maltopentaose | cytosol | 2.4.1.25 | - | -
Amylomaltase (maltopentaose) | Maltose + Maltopentaose <-> D-Glucose + Maltohexaose | cytosol | 2.4.1.25 | - | -
alpha,alpha-Trehalose-6-phosphate phosphoglucohydrolase | H2O + Trehalose 6-phosphate -> D-Glucose + D-glucose-6-phosphate | cytosol | 3.2.1.122, 3.2.1.93 | - | -
Maltose-6'-phosphate 6-phosphoglucohydrolase | H2O + maltose-6-phosphate -> D-Glucose + D-glucose-6-phosphate | cytosol | 3.2.1.122 | - | -
Trehalose-6-phosphate phosphohydrolase | H2O + Trehalose 6-phosphate -> Phosphate + H+ + TRHL | cytosol | 3.1.3.12 | - | -
1,4-alpha-D-Glucan:orthophosphate alpha-D-glucosyltransferase | Phosphate + H+ + Starch <-> Glucose-1-phosphate + Amylose | cytosol | 2.4.1.1 | - | -
ATP:alpha-D-glucose-1-phosphate adenyltransferase | ATP + Glucose-1-phosphate <-> PPi + ADPglucose | cytosol | 2.7.7.27 | - | -
D-Glucoside glucohydrolase | H2O + D-Glucoside -> D-Glucose + ROH | cytosol | 3.2.1.21 | - | -
1,4-alpha-D-Glucan maltohydrolase | Starch -> 4 D-Glucose + Maltose | cytosol | 3.2.1.2 | - | -
alpha-D-Glucoside glucohydrolase | H2O + Maltose -> 2 D-Glucose | cytosol | 3.2.1.20 | - | -

Subsystem: Starch and sucrose metabolism